A KEGG organism pathway
Organism: Shinella sp. HZN7 (Prokaryotes > Bacteria > Alphaproteobacteria > Shinella) (part 2 of 3)
Projected from a reference pathway through KEGG orthologs, so not all of it need apply to this organism.

Further reactions:
* Acetate <=> Acetyl-CoA. ATP + Acetate + CoA <=> AMP + Diphosphate + Acetyl-CoA (R00235, EC 6.2.1.1). Catalysed by acetyl-CoA synthetase: shn_18415, shn_19870.
* Formate + Tetrahydrofolate <=> 10-Formyltetrahydrofolate. Tetrahydrofolate + Formate + ATP <=> ADP + Orthophosphate + 10-Formyltetrahydrofolate (R00943, EC 6.3.4.3). Catalysed by formate--tetrahydrofolate ligase: shn_13180.
* 10-Formyltetrahydrofolate <=> 5,10-Methenyltetrahydrofolate. 5,10-Methenyltetrahydrofolate + H2O <=> 10-Formyltetrahydrofolate + H+ (R01655, EC 3.5.4.9). Catalysed by methylenetetrahydrofolate dehydrogenase (NADP+) / methenyltetrahydrofolate cyclohydrolase: shn_01775, shn_26065.
* 5,10-Methenyltetrahydrofolate <=> 5,10-Methylenetetrahydrofolate. 5,10-Methylenetetrahydrofolate + NADP+ <=> 5,10-Methenyltetrahydrofolate + NADPH (R01220, EC 1.5.1.5). Catalysed by methylenetetrahydrofolate dehydrogenase (NADP+) / methenyltetrahydrofolate cyclohydrolase: shn_01775, shn_26065.
* 5,10-Methylenetetrahydrofolate <=> 5-Methyltetrahydrofolate. 5-Methyltetrahydrofolate + NAD+ <=> 5,10-Methylenetetrahydrofolate + NADH + H+ (R07168, EC 1.5.1.54). Catalysed by methylenetetrahydrofolate reductase (NADH): shn_10600, shn_11875.
* 5-Aminopentanal <=> 5-Aminopentanoate. 5-Aminopentanal + NAD+ + H2O <=> 5-Aminopentanoate + NADH + H+ (R12215, EC 1.2.1.19). Catalysed by aminobutyraldehyde dehydrogenase: shn_12175.
* Naphthalene <=> cis-1,2-Dihydronaphthalene-1,2-diol. Naphthalene + Oxygen + NADH + H+ <=> cis-1,2-Dihydronaphthalene-1,2-diol + NAD+ (R02968, EC 1.14.12.12). Catalysed by naphthalene 1,2-dioxygenase ferredoxin reductase component: shn_02370.
* (2R)-3-Sulfolactate <=> 3-Sulfopyruvate. (2R)-3-Sulfolactate + NAD+ <=> 3-Sulfopyruvate + NADH + H+ (R07136, EC 1.1.1.337, 1.1.1.37). Catalysed by malate dehydrogenase: shn_18640; L-2-hydroxycarboxylate dehydrogenase (NAD+): shn_26825.
* D-Galactonate <=> 2-Dehydro-3-deoxy-D-galactonate. D-Galactonate <=> 2-Dehydro-3-deoxy-D-galactonate + H2O (R03033, EC 4.2.1.6). Catalysed by galactonate dehydratase: shn_23915.
* L-Aspartate <=> 4-Phospho-L-aspartate. ATP + L-Aspartate <=> ADP + 4-Phospho-L-aspartate (R00480, EC 2.7.2.4). Catalysed by aspartate kinase: shn_19000.
* 4-Phospho-L-aspartate <=> L-Aspartate 4-semialdehyde. L-Aspartate 4-semialdehyde + Orthophosphate + NADP+ <=> 4-Phospho-L-aspartate + NADPH + H+ (R02291, EC 1.2.1.11). Catalysed by aspartate-semialdehyde dehydrogenase: shn_19815.
* 2-Hydroxy-5-carboxymethylmuconate semialdehyde <=> 5-Carboxymethyl-2-hydroxymuconate. 2-Hydroxy-5-carboxymethylmuconate semialdehyde + NAD+ + H2O <=> 5-Carboxymethyl-2-hydroxymuconate + NADH + H+ (R04418, EC 1.2.1.60). Catalysed by 5-carboxymethyl-2-hydroxymuconic-semialdehyde dehydrogenase: shn_16290.
* 5-Carboxymethyl-2-hydroxymuconate <=> 5-Carboxy-2-oxohept-3-enedioate (R04379, EC 5.3.3.10). Catalysed by 5-carboxymethyl-2-hydroxymuconate isomerase: shn_16285.
* Trimethylamine <=> 2-(Methylthio)ethanesulfonate. Trimethylamine + Coenzyme M <=> 2-(Methylthio)ethanesulfonate + Dimethylamine (R09124, EC 2.1.1.250). Catalysed by trimethylamine---corrinoid protein Co-methyltransferase: shn_03745, shn_10565, shn_12210, shn_13425.
* 2-Dehydro-3-deoxy-D-gluconate <=> 2-Dehydro-3-deoxy-6-phospho-D-gluconate. ATP + 2-Dehydro-3-deoxy-D-gluconate <=> ADP + 2-Dehydro-3-deoxy-6-phospho-D-gluconate (R01541, EC 2.7.1.45). Catalysed by 2-dehydro-3-deoxygluconokinase: shn_13290.
* 3-Oxopropanoate <=> Acetyl-CoA. 3-Oxopropanoate + CoA + NAD+ <=> Acetyl-CoA + CO2 + NADH + H+ (R00705, EC 1.2.1.18, 1.2.1.27). Catalysed by malonate-semialdehyde dehydrogenase (acetylating) / methylmalonate-semialdehyde dehydrogenase: shn_01955.
* 3-Oxopropanoate <=> Acetyl-CoA. 3-Oxopropanoate + CoA + NADP+ <=> Acetyl-CoA + CO2 + NADPH + H+ (R00706, EC 1.2.1.18). Catalysed by malonate-semialdehyde dehydrogenase (acetylating) / methylmalonate-semialdehyde dehydrogenase: shn_01955.
* Oxaloacetate <=> Phosphoenolpyruvate. ATP + Oxaloacetate <=> ADP + Phosphoenolpyruvate + CO2 (R00341, EC 4.1.1.49). Catalysed by phosphoenolpyruvate carboxykinase (ATP): shn_20160.
* 3-(Methylthio)propanoyl-CoA <=> 3-(Methylthio)acryloyl-CoA. 3-(Methylthio)propanoyl-CoA + Acceptor <=> 3-(Methylthio)acryloyl-CoA + Reduced acceptor (R11130, EC 1.3.99.41). Catalysed by 3-(methylsulfanyl)propanoyl-CoA dehydrogenase: shn_00700, shn_04040.
* Thiosulfate <=> Tetrathionate. 2 Thiosulfate + 2 Ferricytochrome c <=> Tetrathionate + 2 Ferrocytochrome c (R00029, EC 1.8.2.2). Catalysed by thiosulfate dehydrogenase: shn_17895, shn_17925.
* Thiosulfate <=> Sulfate. Thiosulfate + 5 H2O + 8 Ferricytochrome c <=> 2 Sulfate + 8 Ferrocytochrome c + 10 H+ (R10151). Catalysed by S-sulfosulfanyl-L-cysteine sulfohydrolase: shn_17885.
* Salicylate <=> 2,5-Dihydroxybenzoate. Salicylate + NADH + Oxygen + H+ <=> 2,5-Dihydroxybenzoate + NAD+ + H2O (R07709, EC 1.14.13.172). Catalysed by naphthalene 1,2-dioxygenase ferredoxin reductase component: shn_02370.
* Salicylate <=> 2,5-Dihydroxybenzoate. Salicylate + NADPH + Oxygen + H+ <=> 2,5-Dihydroxybenzoate + NADP+ + H2O (R07710, EC 1.14.13.172). Catalysed by naphthalene 1,2-dioxygenase ferredoxin reductase component: shn_02370.
* (Z)-But-2-ene-1,2,3-tricarboxylate <=> (2S,3R)-3-Hydroxybutane-1,2,3-tricarboxylate. (2S,3R)-3-Hydroxybutane-1,2,3-tricarboxylate <=> (Z)-But-2-ene-1,2,3-tricarboxylate + H2O (R04425, EC 4.2.1.99). Catalysed by aconitate hydratase A / 2-methylisocitrate dehydratase: shn_19495, shn_28395.
* Acetaldehyde <=> Acetate. Acetaldehyde + NAD+ + H2O <=> Acetate + NADH + H+ (R00710, EC 1.2.1.3). Catalysed by aldehyde dehydrogenase (NAD+): shn_17265; alcohol / (R,R)-butanediol / aldehyde dehydrogenase: shn_30815.
* Acetaldehyde <=> Acetate. Acetaldehyde + NADP+ + H2O <=> Acetate + NADPH + H+ (R00711, EC 1.2.1.-). Catalysed by aldehyde dehydrogenase: shn_12900.
* Glycolate <=> Glyoxylate. Glycolate + NADP+ <=> Glyoxylate + NADPH + H+ (R00465, EC 1.1.1.79). Catalysed by glyoxylate/hydroxypyruvate reductase: shn_21145.
* Glycolate <=> Glyoxylate. Glycolate + Oxygen <=> Glyoxylate + Hydrogen peroxide (R00475, EC 1.1.3.15). Catalysed by glycolate dehydrogenase FAD-linked subunit: shn_03545; glycolate dehydrogenase FAD-binding subunit: shn_03550; glycolate dehydrogenase iron-sulfur subunit: shn_03555.
* Glycolate <=> Glyoxylate. Glycolate + Acceptor <=> Glyoxylate + Reduced acceptor (R00476, EC 1.1.99.14). Catalysed by glycolate dehydrogenase FAD-linked subunit: shn_03545; glycolate dehydrogenase FAD-binding subunit: shn_03550; glycolate dehydrogenase iron-sulfur subunit: shn_03555.
* Glycolate <=> Glyoxylate. Glycolate + NAD+ <=> Glyoxylate + NADH + H+ (R00717, EC 1.1.1.26). Catalysed by glyoxylate reductase: shn_20795.
* Fumarate + Acetoacetate <=> 4-Fumarylacetoacetate. Acetoacetate + Fumarate <=> 4-Fumarylacetoacetate + H2O (R01364, EC 3.7.1.2). Catalysed by fumarylacetoacetate (FAA) hydrolase: shn_22595.
* (S)-Malate <=> Glyoxylate. (S)-Malate + CoA <=> Acetyl-CoA + H2O + Glyoxylate (R00472, EC 2.3.3.9). Catalysed by malate synthase: shn_20250.
* Pyruvate <=> Phosphoenolpyruvate. ATP + Pyruvate <=> ADP + Phosphoenolpyruvate (R00200, EC 2.7.1.40). Catalysed by pyruvate kinase: shn_15235.
* Phosphonoacetaldehyde <=> Phosphonoacetate. Phosphonoacetaldehyde + NAD+ + H2O <=> Phosphonoacetate + NADH + H+ (R04251, EC 1.2.1.-). Catalysed by phosphonoacetaldehyde dehydrogenase: shn_14565, shn_17320.
* Phosphonoacetate <=> Acetate. Phosphonoacetate + H2O <=> Acetate + Orthophosphate (R00318, EC 3.11.1.2). Catalysed by phosphonoacetate hydrolase: shn_14570, shn_17315.
* Pyruvate <=> Acetyl-CoA. Pyruvate + CoA + NAD+ <=> Acetyl-CoA + CO2 + NADH + H+ (R00209, EC 1.2.1.104). Catalysed by pyruvate dehydrogenase E1 component subunit alpha: shn_09765; pyruvate dehydrogenase E1 component subunit beta: shn_09760; dihydrolipoyl dehydrogenase: shn_09735, shn_18595, shn_22410, shn_32685; pyruvate dehydrogenase E2 component (dihydrolipoyllysine-residue acetyltransferase): shn_09755, shn_32920.
* Pyruvate + Succinate semialdehyde <=> 2,4-Dihydroxyhept-2-enedioate. Succinate semialdehyde + Pyruvate <=> 2,4-Dihydroxyhept-2-enedioate (R01647, EC 4.1.2.52). Catalysed by 4-hydroxy-2-oxoheptanedioate aldolase: shn_04600, shn_16310, shn_17235, shn_17485, shn_20015, shn_24450.
* Succinate semialdehyde <=> Succinate. Succinate semialdehyde + NAD+ + H2O <=> Succinate + NADH + H+ (R00713, EC 1.2.1.16). Catalysed by succinate-semialdehyde dehydrogenase / glutarate-semialdehyde dehydrogenase: shn_02705, gabD, shn_17490, shn_32550.
* Succinate semialdehyde <=> Succinate. Succinate semialdehyde + NADP+ + H2O <=> Succinate + NADPH + H+ (R00714, EC 1.2.1.16, 1.2.1.79). Catalysed by succinate-semialdehyde dehydrogenase / glutarate-semialdehyde dehydrogenase: shn_02705, gabD, shn_17490, shn_32550.
* (S)-3-Hydroxybutanoyl-CoA <=> Acetoacetyl-CoA. (S)-3-Hydroxybutanoyl-CoA + NADP+ <=> Acetoacetyl-CoA + NADPH + H+ (R01976, EC 1.1.1.157). Catalysed by 3-hydroxybutyryl-CoA dehydrogenase: shn_17795.
* 4-Methylcatechol <=> 3-Methyl-cis,cis-hexadienedioate. 4-Methylcatechol + Oxygen <=> 3-Methyl-cis,cis-hexadienedioate (R05299, EC 1.13.11.1). Catalysed by catechol 1,2-dioxygenase: shn_22480.
* 3-Methyl-cis,cis-hexadienedioate <=> 3-Methylmuconolactone (R09229, EC 5.5.1.1). Catalysed by muconate cycloisomerase: shn_28810.
* Adipyl-CoA <=> 5-Carboxy-2-pentenoyl-CoA. Adipyl-CoA + FAD <=> 5-Carboxy-2-pentenoyl-CoA + FADH2 (R06943, EC 1.3.99.-). Catalysed by acyl-CoA dehydrogenase: shn_32495.
* L-Glutamate <=> L-Glutamine. 2 L-Glutamate + NADP+ <=> L-Glutamine + 2-Oxoglutarate + NADPH + H+ (R00114, EC 1.4.1.13). Catalysed by glutamate synthase (NADPH) large chain: shn_15385; glutamate synthase (NADPH) small chain: gltD.
* L-Glutamate <=> 2-Oxoglutarate. L-Glutamate + NAD+ + H2O <=> 2-Oxoglutarate + Ammonia + NADH + H+ (R00243, EC 1.4.1.2). Catalysed by glutamate dehydrogenase: shn_19835.
* 2-Oxoglutarate <=> Succinyl-CoA. 2-Oxoglutarate + CoA + NAD+ <=> Succinyl-CoA + CO2 + NADH + H+ (R08549, EC 1.2.1.105). Catalysed by 2-oxoglutarate dehydrogenase E1 component: shn_18625; dihydrolipoyl dehydrogenase: shn_09735, shn_18595, shn_22410, shn_32685; 2-oxoglutarate dehydrogenase E2 component (dihydrolipoamide succinyltransferase): shn_18620, shn_22405.
* 4-Aminobutanoate <=> Succinate semialdehyde. 4-Aminobutanoate + 2-Oxoglutarate <=> Succinate semialdehyde + L-Glutamate (R01648, EC 2.6.1.19). Catalysed by 4-aminobutyrate aminotransferase: shn_22570, shn_23565.
* 4-Aminobutanoate <=> Succinate semialdehyde. 4-Aminobutanoate + Pyruvate <=> Succinate semialdehyde + L-Alanine (R10178, EC 2.6.1.96). Catalysed by 4-aminobutyrate---pyruvate transaminase: shn_02765, shn_26215.
* L-Glutamate <=> L-Glutamyl-tRNA(Glu). tRNA(Glu) + L-Glutamate + ATP <=> L-Glutamyl-tRNA(Glu) + Diphosphate + AMP (R05578, EC 6.1.1.17). Catalysed by glutamyl-tRNA synthetase: shn_15830.
* (S)-4-Amino-5-oxopentanoate <=> 5-Aminolevulinate. 5-Aminolevulinate <=> (S)-4-Amino-5-oxopentanoate (R02272, EC 5.4.3.8). Catalysed by glutamate-1-semialdehyde 2,1-aminomutase: shn_24890, shn_26180, shn_27700, shn_32480.
* 5-Aminolevulinate <=> Porphobilinogen. 2 5-Aminolevulinate <=> Porphobilinogen + 2 H2O (R00036, EC 4.2.1.24). Catalysed by porphobilinogen synthase: shn_06590.
* Porphobilinogen <=> Hydroxymethylbilane. 4 Porphobilinogen + H2O <=> Hydroxymethylbilane + 4 Ammonia (R00084, EC 2.5.1.61). Catalysed by hydroxymethylbilane synthase: shn_18705.
* Hydroxymethylbilane <=> Uroporphyrinogen III. Hydroxymethylbilane <=> Uroporphyrinogen III + H2O (R03165, EC 4.2.1.75). Catalysed by uroporphyrinogen-III synthase: shn_18710.
* Uroporphyrinogen III <=> Precorrin 2. 2 S-Adenosyl-L-methionine + Uroporphyrinogen III <=> 2 S-Adenosyl-L-homocysteine + Precorrin 2 (R03194, EC 2.1.1.107). Catalysed by uroporphyrin-III C-methyltransferase / precorrin-2 dehydrogenase / sirohydrochlorin ferrochelatase: shn_09645; uroporphyrin-III C-methyltransferase: shn_10430.
* Precorrin 2 <=> Sirohydrochlorin. Precorrin 2 + NAD+ <=> Sirohydrochlorin + NADH + H+ (R03947, EC 1.3.1.76). Catalysed by uroporphyrin-III C-methyltransferase / precorrin-2 dehydrogenase / sirohydrochlorin ferrochelatase: shn_09645.
* Isocitrate <=> Glyoxylate. Isocitrate <=> Succinate + Glyoxylate (R00479, EC 4.1.3.1). Catalysed by isocitrate/methylisocitrate lyase: shn_01860.
* 3-Phospho-D-glycerate <=> 3-Phosphonooxypyruvate. 3-Phospho-D-glycerate + NAD+ <=> 3-Phosphonooxypyruvate + NADH + H+ (R01513, EC 1.1.1.95). Catalysed by D-3-phosphoglycerate dehydrogenase / 2-oxoglutarate reductase: shn_02910, shn_14960, shn_17480, shn_33735.
* Glycerone phosphate <=> Methylglyoxal. Glycerone phosphate <=> Methylglyoxal + Orthophosphate (R01016, EC 4.2.3.3). Catalysed by methylglyoxal synthase: shn_21175.
* D-Fructose 6-phosphate <=> D-Erythrose 4-phosphate. D-Fructose 6-phosphate + Orthophosphate <=> Acetyl phosphate + D-Erythrose 4-phosphate + H2O (R00761, EC 4.1.2.22). Catalysed by xylulose-5-phosphate/fructose-6-phosphate phosphoketolase: shn_20375, shn_30005, shn_32160.
* D-Fructose 6-phosphate <=> D-Fructose 1,6-bisphosphate. Diphosphate + D-Fructose 6-phosphate <=> Orthophosphate + D-Fructose 1,6-bisphosphate (R00764, EC 2.7.1.90). Catalysed by diphosphate-dependent phosphofructokinase: shn_11820.
* D-Ribose 5-phosphate <=> 5-Phospho-alpha-D-ribose 1-diphosphate. ATP + D-Ribose 5-phosphate <=> AMP + 5-Phospho-alpha-D-ribose 1-diphosphate (R01049, EC 2.7.6.1). Catalysed by ribose-phosphate pyrophosphokinase: shn_12885, shn_32165.
* D-Lysine <=> 6-Amino-2-oxohexanoate. D-Lysine + 2-Oxo acid <=> 6-Amino-2-oxohexanoate + D-Amino acid (R02851, EC 2.6.1.21). Catalysed by D-alanine transaminase: shn_09670, shn_23010.
* L-Serine <=> O-Acetyl-L-serine. L-Serine + Acetyl-CoA <=> O-Acetyl-L-serine + CoA (R00586, EC 2.3.1.30). Catalysed by serine O-acetyltransferase: shn_09440, shn_15650, shn_27230.
* Hydrogen sulfide + O-Acetyl-L-serine <=> Acetate + L-Cysteine. O-Acetyl-L-serine + Hydrogen sulfide <=> L-Cysteine + Acetate (R00897, EC 2.5.1.47). Catalysed by cysteine synthase: shn_07795, shn_22305, shn_30065.
* L-Serine <=> 5,10-Methylenetetrahydromethanopterin. L-Serine + 5,6,7,8-Tetrahydromethanopterin <=> 5,10-Methylenetetrahydromethanopterin + Glycine + H2O (R09099, EC 2.1.2.1). Catalysed by glycine hydroxymethyltransferase: glyA, shn_26070.
* 2-Phospho-D-glycerate <=> 3-Phospho-D-glycerate (R01518, EC 5.4.2.11). Catalysed by 2,3-bisphosphoglycerate-dependent phosphoglycerate mutase: shn_21195.
* alpha-D-Glucose 6-phosphate <=> beta-D-Fructose 6-phosphate (R02740, EC 5.3.1.9). Catalysed by glucose-6-phosphate isomerase: shn_00425.
* Homogentisate <=> 4-Maleylacetoacetate. Homogentisate + Oxygen <=> 4-Maleylacetoacetate (R02519, EC 1.13.11.5). Catalysed by homogentisate 1,2-dioxygenase: shn_22605.
* 4-Maleylacetoacetate <=> 4-Fumarylacetoacetate (R03181, EC 5.2.1.2). Catalysed by maleylacetoacetate isomerase: shn_22590.
* Benzene-1,2,4-triol <=> 2-Maleylacetate. Benzene-1,2,4-triol + Oxygen <=> 2-Maleylacetate (R03891, EC 1.13.11.37). Catalysed by hydroxyquinol 1,2-dioxygenase: shn_17050, shn_17090.
* Benzene-1,2,4-triol <=> 3-Hydroxy-cis,cis-muconate. Benzene-1,2,4-triol + Oxygen <=> 3-Hydroxy-cis,cis-muconate (R04061, EC 1.13.11.37). Catalysed by hydroxyquinol 1,2-dioxygenase: shn_17050, shn_17090.
* 3-Fumarylpyruvate <=> Fumarate + Pyruvate. 3-Fumarylpyruvate + H2O <=> Fumarate + Pyruvate (R01085, EC 3.7.1.20). Catalysed by fumarylpyruvate hydrolase: shn_29730.
* 4-Hydroxybenzoate <=> Phenol. 4-Hydroxybenzoate <=> Phenol + CO2 (R01238, EC 4.1.1.61). Catalysed by flavin prenyltransferase: shn_16610.
* 3,4-Dihydroxybenzoate <=> 3-Carboxy-cis,cis-muconate. 3,4-Dihydroxybenzoate + Oxygen <=> 3-Carboxy-cis,cis-muconate (R01631, EC 1.13.11.3). Catalysed by protocatechuate 3,4-dioxygenase, alpha subunit: shn_21670; protocatechuate 3,4-dioxygenase, beta subunit: shn_21665.
* Formate <=> CO2. Formate + NAD+ <=> H+ + CO2 + NADH (R00519, EC 1.17.1.9). Catalysed by formate dehydrogenase: shn_27615; formate dehydrogenase major subunit: shn_19075; formate dehydrogenase iron-sulfur subunit: shn_19065; formate dehydrogenase subunit delta: shn_19085; formate dehydrogenase subunit gamma: shn_19060.
* 4-Hydroxybenzoate <=> 3,4-Dihydroxybenzoate. 4-Hydroxybenzoate + Oxygen + NADPH + H+ <=> 3,4-Dihydroxybenzoate + NADP+ + H2O (R01298, EC 1.14.13.2). Catalysed by p-hydroxybenzoate 3-monooxygenase: shn_21640.
* 2,3-Dihydroxytoluene <=> 2-Hydroxy-6-keto-2,4-heptadienoate. 2,3-Dihydroxytoluene + Oxygen <=> 2-Hydroxy-6-keto-2,4-heptadienoate (R04089, EC 1.13.11.2). Catalysed by catechol 2,3-dioxygenase: shn_05310.
* Formaldehyde <=> S-(Hydroxymethyl)glutathione. Glutathione + Formaldehyde <=> S-(Hydroxymethyl)glutathione (R06982, EC 4.4.1.22). Catalysed by S-(hydroxymethyl)glutathione synthase: shn_31780.
* S-(Hydroxymethyl)glutathione <=> S-Formylglutathione. S-(Hydroxymethyl)glutathione + NAD+ <=> S-Formylglutathione + NADH + H+ (R06983, EC 1.1.1.284). Catalysed by S-(hydroxymethyl)glutathione dehydrogenase / alcohol dehydrogenase: shn_08985, shn_31775.
* S-Formylglutathione <=> Formate. S-Formylglutathione + H2O <=> Formate + Glutathione (R00527, EC 3.1.2.12). Catalysed by S-formylglutathione hydrolase: shn_09005.
* N-Methyl-L-glutamate <=> Formaldehyde. N-Methyl-L-glutamate + Acceptor + H2O <=> L-Glutamate + Formaldehyde + Reduced acceptor (R00609, EC 1.5.99.5). Catalysed by methylglutamate dehydrogenase subunit A: shn_14430; methylglutamate dehydrogenase subunit B: shn_14425; methylglutamate dehydrogenase subunit C: shn_14420; methylglutamate dehydrogenase subunit D: shn_14415.
* D-Gluconic acid <=> 6-Phospho-D-gluconate. ATP + D-Gluconic acid <=> ADP + 6-Phospho-D-gluconate (R01737, EC 2.7.1.12). Catalysed by gluconokinase: shn_25390, shn_32785.
* D-Gluconic acid <=> 2-Keto-D-gluconic acid. D-Gluconic acid + FAD <=> 2-Keto-D-gluconic acid + FADH2 (R01741, EC 1.1.99.3). Catalysed by gluconate 2-dehydrogenase alpha chain: shn_25975; gluconate 2-dehydrogenase gamma chain: shn_25980; gluconate 2-dehydrogenase (acceptor) , cytochrome c subunit: shn_17930.
* 2-Dehydro-3-deoxy-D-gluconate <=> (4S)-4,6-Dihydroxy-2,5-dioxohexanoate. 2-Dehydro-3-deoxy-D-gluconate + NAD+ <=> (4S)-4,6-Dihydroxy-2,5-dioxohexanoate + NADH + H+ (R01542, EC 1.1.1.127). Catalysed by 2-dehydro-3-deoxy-D-gluconate 5-dehydrogenase: shn_23375, shn_24320.
* L-Aspartate 4-semialdehyde <=> (2S,4S)-4-Hydroxy-2,3,4,5-tetrahydrodipicolinate. L-Aspartate 4-semialdehyde + Pyruvate <=> (2S,4S)-4-Hydroxy-2,3,4,5-tetrahydrodipicolinate + H2O (R10147, EC 4.3.3.7). Catalysed by 4-hydroxy-tetrahydrodipicolinate synthase: shn_05925, shn_25360, shn_29880.
* 5-Hydroxyectoine <=> (2S,3S)-2-Acetamido-3-hydroxy-4-aminobutyrate. 5-Hydroxyectoine + H2O <=> (2S,3S)-2-Acetamido-3-hydroxy-4-aminobutyrate (R13638, EC 3.5.4.44). Catalysed by ectoine hydrolase: shn_23130, shn_29350.
* (2S,3S)-2-Acetamido-3-hydroxy-4-aminobutyrate <=> 4-Amino-L-allothreonine. (2S,3S)-2-Acetamido-3-hydroxy-4-aminobutyrate + H2O <=> 4-Amino-L-allothreonine + Acetate (R13639, EC 3.5.1.125). Catalysed by N2-acetyl-L-2,4-diaminobutanoate deacetylase: shn_23135.
* 2-Oxohept-3-enedioate <=> 2,4-Dihydroxyhept-2-enedioate. 2-Oxohept-3-enedioate + H2O <=> 2,4-Dihydroxyhept-2-enedioate (R04132, EC 4.2.1.-). Catalysed by 2-oxo-hept-3-ene-1,7-dioate hydratase: shn_16305.
* 3-Hydroxypimeloyl-CoA <=> 3-Oxopimeloyl-CoA. 3-Hydroxypimeloyl-CoA + NAD+ <=> 3-Oxopimeloyl-CoA + NADH + H+ (R05305, EC 1.1.1.35). Catalysed by 3-hydroxyacyl-CoA dehydrogenase / enoyl-CoA hydratase / 3-hydroxybutyryl-CoA epimerase: shn_00690; 3-hydroxyacyl-CoA dehydrogenase: shn_16000, shn_32545.
* Dimethylamine <=> Methylamine. Dimethylamine + H2O + Electron-transferring flavoprotein <=> Methylamine + Formaldehyde + Reduced electron-transferring flavoprotein (R01588, EC 1.5.8.1). Catalysed by dimethylamine/trimethylamine dehydrogenase: shn_10745, shn_30205.
* Trimethylamine <=> Dimethylamine. Trimethylamine + H2O + Electron-transferring flavoprotein <=> Dimethylamine + Formaldehyde + Reduced electron-transferring flavoprotein (R02511, EC 1.5.8.2). Catalysed by dimethylamine/trimethylamine dehydrogenase: shn_10745, shn_30205.
* Xanthine <=> Urate. Xanthine + NAD+ + H2O <=> Urate + NADH + H+ (R02103, EC 1.17.1.4). Catalysed by xanthine dehydrogenase YagR molybdenum-binding subunit: shn_31295; xanthine dehydrogenase YagS FAD-binding subunit: shn_31300; xanthine dehydrogenase small subunit: shn_20615; xanthine dehydrogenase large subunit: shn_20620; xanthine dehydrogenase YagT iron-sulfur-binding subunit: shn_31305.
* 5-Hydroxyisourate <=> 5-Hydroxy-2-oxo-4-ureido-2,5-dihydro-1H-imidazole-5-carboxylate. 5-Hydroxyisourate + H2O <=> 5-Hydroxy-2-oxo-4-ureido-2,5-dihydro-1H-imidazole-5-carboxylate (R06601, EC 3.5.2.17). Catalysed by 5-hydroxyisourate hydrolase: shn_20610.
* (S)-Allantoin <=> Allantoate. (S)-Allantoin + H2O <=> Allantoate (R02425, EC 3.5.2.5). Catalysed by allantoinase: shn_12070, shn_28835; allantoinase: shn_13400, shn_20605.
* Urea <=> HCO3- + Ammonia. Urea + 2 H2O <=> HCO3- + 2 Ammonia (R13420, EC 3.5.1.5). Catalysed by urease subunit alpha: shn_14345; urease subunit beta: shn_14360; urease subunit gamma: shn_14370.
* Ammonia <=> L-Glutamine. ATP + L-Glutamate + Ammonia <=> ADP + Orthophosphate + L-Glutamine (R00253, EC 6.3.1.2). Catalysed by glutamine synthetase: shn_01835, shn_05700, shn_08760, shn_11950, shn_19215, shn_23615, shn_24885, shn_32320.
* (S)-Ureidoglycine <=> (S)-Ureidoglycolate. (S)-Ureidoglycine + H2O <=> (S)-Ureidoglycolate + Ammonia (R05554, EC 3.5.3.26). Catalysed by (S)-ureidoglycine aminohydrolase: shn_16330.
* (S)-Allantoin <=> (R)(-)-Allantoin (R03925, EC 5.1.99.3). Catalysed by allantoin racemase: shn_16460, shn_29060.
* Acrylic acid <=> Acrylamide. Acrylic acid + Ammonia <=> Acrylamide + H2O (R05551, EC 3.5.1.4). Catalysed by amidase: amiE (shn_10805), shn_11170, shn_26220.
* Acrylamide <=> Acrylonitrile. Acrylamide <=> Acrylonitrile + H2O (R05379, EC 4.2.1.84). Catalysed by nitrile hydratase subunit alpha: shn_11025; nitrile hydratase subunit beta: shn_11020.
* 3'-Phosphoadenylyl sulfate <=> Adenylyl sulfate. 3'-Phosphoadenylyl sulfate + H2O <=> Adenylyl sulfate + Orthophosphate (R00508, EC 3.1.3.7). Catalysed by 3'(2'), 5'-bisphosphate nucleotidase: shn_14435.
* O-Succinyl-L-homoserine + Hydrogen sulfide <=> L-Homocysteine + Succinate (R01288, EC 2.5.1.48, 2.5.1.-). Catalysed by cystathionine gamma-synthase: shn_21295; O-succinylhomoserine sulfhydrylase: shn_00580.
* Hydrogen sulfide <=> Polysulfide. n Hydrogen sulfide + n Quinone <=> Polysulfide + n Hydroquinone (R10152, EC 1.8.5.4). Catalysed by sulfide:quinone oxidoreductase: shn_18035.
* 3-Oxoadipate <=> 2-Maleylacetate. 3-Oxoadipate + NAD+ <=> 2-Maleylacetate + NADH + H+ (R02988, EC 1.3.1.32). Catalysed by maleylacetate reductase: shn_17055.
* 3-Oxoadipate <=> 2-Maleylacetate. 3-Oxoadipate + NADP+ <=> 2-Maleylacetate + NADPH + H+ (R02989, EC 1.3.1.32). Catalysed by maleylacetate reductase: shn_17055.
* 3-Oxoadipate <=> 3-Oxoadipyl-CoA. Succinyl-CoA + 3-Oxoadipate <=> Succinate + 3-Oxoadipyl-CoA (R02990, EC 2.8.3.6). Catalysed by 3-oxoadipate CoA-transferase, alpha subunit: shn_21620; 3-oxoadipate CoA-transferase, beta subunit: shn_21615.
* Thiosulfate <=> Sulfite. Thiosulfate + Cyanide ion <=> Sulfite + Thiocyanate (R01931, EC 2.8.1.1). Catalysed by thiosulfate/3-mercaptopyruvate sulfurtransferase: sseA (shn_07785), shn_27235.
* Parapyruvate <=> Pyruvate. Parapyruvate <=> 2 Pyruvate (R00008, EC 4.1.3.17). Catalysed by 4-hydroxy-4-methyl-2-oxoglutarate aldolase: shn_02600, shn_17230, shn_23500.
* Carbamoyl phosphate <=> Ammonia + CO2. ATP + Ammonia + HCO3- <=> ADP + Carbamoyl phosphate + H2O (R00150, EC 2.7.2.2). Catalysed by carbamate kinase: shn_20405, shn_30640.
* D-Glucose 1-phosphate <=> UDP-glucose. UTP + D-Glucose 1-phosphate <=> Diphosphate + UDP-glucose (R00289, EC 2.7.7.9). Catalysed by UTP--glucose-1-phosphate uridylyltransferase: shn_15340, shn_26705.
* UDP-glucose <=> UDP-glucuronate. UDP-glucose + H2O + 2 NAD+ <=> UDP-glucuronate + 2 NADH + 2 H+ (R00286, EC 1.1.1.22). Catalysed by UDPglucose 6-dehydrogenase: shn_26295.
* 4-Carboxy-4-hydroxy-2-oxoadipate <=> Pyruvate + Oxaloacetate. 4-Carboxy-4-hydroxy-2-oxoadipate <=> Oxaloacetate + Pyruvate (R00350, EC 4.1.3.17). Catalysed by 4-hydroxy-4-methyl-2-oxoglutarate aldolase: shn_02600, shn_17230, shn_23500.
* O-Phospho-L-serine <=> L-Serine. O-Phospho-L-serine + H2O <=> L-Serine + Orthophosphate (R00582, EC 3.1.3.3). Catalysed by phosphoserine phosphatase: shn_11060.
* Ethanol <=> Acetaldehyde. Ethanol + NAD+ <=> Acetaldehyde + NADH + H+ (R00754, EC 1.1.1.1). Catalysed by alcohol dehydrogenase: shn_12460; S-(hydroxymethyl)glutathione dehydrogenase / alcohol dehydrogenase: shn_08985, shn_31775; alcohol dehydrogenase, propanol-preferring: shn_20430; alcohol / (R,R)-butanediol / aldehyde dehydrogenase: shn_30815.
* D-Fructose 1-phosphate <=> Glycerone phosphate. D-Fructose 1-phosphate <=> Glycerone phosphate + D-Glyceraldehyde (R02568, EC 4.1.2.13). Catalysed by fructose-bisphosphate aldolase, class I: shn_26280; fructose-bisphosphate aldolase, class II: shn_24860.
* alpha-D-Glucose <=> beta-D-Glucose (R01602, EC 5.1.3.3). Catalysed by aldose 1-epimerase: shn_18945, shn_24530.
* D-Glucono-1,5-lactone <=> D-Gluconic acid. D-Glucono-1,5-lactone + H2O <=> D-Gluconic acid (R01519, EC 3.1.1.17). Catalysed by gluconolactonase: shn_26155, shn_32750.

Name of this pathway: Microbial metabolism in diverse environments - Shinella sp. HZN7
KEGG pathway shz01120
